Model Exported from COBRA Toolbox (emilpaulitz/PCM): MetaCyc:TCA cycle II (plants and fungi)
Organism: Arabidopsis thaliana
4 reactions and 12 genes.

1. (S)-malate hydro-lyase (fumarate-forming), EC 4.2.1.2
   Malate ⇌ H2O, water + Fumarate  (chloroplast)
   Genes: A0A178U603
   Note: Imported from aragem model, gpr from Uniprot

2. acetyl-CoA:oxaloacetate C-acetyltransferase (thioester-hydrolysing), EC 2.3.3.1, 2.3.3.3, 2.3.3.5, 2.3.3.16
   H2O, water + [FA0705] CoA 2:0 [Acetyl coenzyme A] + Oxaloacetate → Coenzyme A + H+, proton + Citrate  (chloroplast)

3. citrate hydro-lyase (cis-aconitate-forming), EC 4.2.1.3
   Citrate ⇌ H2O, water + cis-Aconitate  (chloroplast)
   Genes: EPI10_005703 or EPI10_009359 or EPI10_029234 or lcl_SMMG02000002.1_prot_KAA3483542.1_1451 or lcl_SMMG02000009.1_prot_KAA3461105.1_1571 or lcl_SMMG02000009.1_prot_KAA3462776.1_3271

4. 2-oxoglutarate:NAD+ 2-oxidoreductase (CoA-succinylating);, EC 1.2.1.105
   Nicotinamide adenine dinucleotide + Coenzyme A + alpha-Ketoglutarate, 2-Oxoglutarate → Nicotinamide adenine dinucleotide - reduced + CO2, carbon dioxide + Succinyl-CoA  (chloroplast)
   Genes: GRMZM2G152958_T02.CDS or GRMZM2G152958_T01.CDS or GRMZM2G145595_T02.CDS or GRMZM2G145595_T01.CDS or GRMZM2G073774_T01.CDS
   Note: Evidence and GPR from Uniprot or BRENDA